AGORA2 Enterococcus faecium TX0133a04: Reactions with no subsystem
Organism: Enterococcus faecium TX0133a04
9 reactions and 15 genes.

1. ATP synthase (four protons for one ATP), EC 3.6.3.14
   ADP [cytosol] + 4 H+ [extracellular space] + phosphate [cytosol] → ATP [cytosol] + H2O [cytosol] + 3 H+ [cytosol]
   Genes: unknown genes and HMPREF9525_RS10265 and unknown gene and HMPREF9525_RS10255 and HMPREF9525_RS10275 and unknown gene and HMPREF9525_RS10260 and HMPREF9525_RS10270

2. Fe2 NAD oxidoreductase
   2 Fe2+ + H+ + NAD+ ⇌ 2 Fe3+ + NADH  (cytosol)
   Genes: HMPREF9525_RS07635 or HMPREF9525_RS00595

3. bio1
   0.0079397 10-Formyltetrahydrofolate + 0.0079397 2-Demethylmenaquinone 8 + 0.0079397 5-Methyltetrahydrofolate + 0.0079397 acyl carrier protein + 0.0018061 Peptidoglycan polymer (n subunits) + 0.0079397 Adenosylcobalamin + 0.0018061 Anteisoheptadecanoyllipoteichoic acid (n=24), linked, unsubstituted + 0.0018061 Anteisoheptadecanoyllipoteichoic acid (n=24), linked, N-acetyl-D-glucosamine + 0.0018061 Anteisoheptadecanoyllipoteichoic acid (n=24), linked, D-alanine substituted + 0.0018061 Anteisoheptadecanoyllipoteichoic acid (n=24), linked, glucose substituted + 0.26756 L-alanine + 0.0079397 S-Adenosyl-L-methionine + 0.1934 L-arginine + 0.14833 L-asparagine + 0.14833 L-aspartate + 41.2914 ATP + 0.0079397 calcium(2+) + 0.0079397 Chloride + 0.0085871 cardiolipin (tetraoctadecanoyl, n-C18:0) + 0.0085871 cardiolipin (14-methyl-hexadecanoyl, anteiso-C17) + 0.0085871 cardiolipin (15-methyl-hexadecanoyl, iso-C17) + 0.0079397 CoA + 0.0079397 Co2+ + 0.026124 CTP + 0.0079397 Cu2+ + 0.056954 L-cysteine + 0.016744 dATP + 0.010133 dCTP + 0.010133 dGTP + DNA replication + 0.016744 dTTP + 0.0079397 FAD + 0.0079397 Fe2+ + 0.0079397 Fe3+ + 0.261 L-glutamine + 0.261 L-glutamate + 0.40933 Glycine + 0.0018061 glycerol teichoic acid (n=45), linked, unsubstituted + 0.0018061 glycerol teichoic acid (n=45), linked, D-ala substituted + 0.0018061 glycerol teichoic acid (n=45), linked, glucose substituted + 0.0079397 Reduced glutathione + 0.042403 GTP + 41.257 H+ + 0.081948 L-histidine + 0.0018061 Isoheptadecanoyllipoteichoic acid (n=24), linked, unsubstituted + 0.0018061 Isoheptadecanoyllipoteichoic acid (n=24), linked, N-acetyl-D-glucosamine + 0.0018061 Isoheptadecanoyllipoteichoic acid (n=24), linked, D-alanine substituted + 0.0018061 Isoheptadecanoyllipoteichoic acid (n=24), linked, glucose substituted + 0.27043 L-isoleucine + 0.0079397 potassium + 0.34746 L-leucine + 0.3237 L-lysine + 0.1135 L-methionine + 0.0079397 magnesium + 0.0079397 Mn2+ + 0.0079397 Menaquinone 8 + 0.0079397 NAD+ + 0.0079397 NADP+ + 0.0085871 phosphatidylethanolamine (dioctadecanoyl, n-C18:0) + 0.0085871 Phosphatidylethanolamine (14-methyl-hexadecanoyl, anteiso-C17) + 0.0085871 Phosphatidylethanolamine (15-methyl-hexadecanoyl, iso-C17) + 0.0085871 Phosphatidylglycerol (dioctadecanoyl, n-C18:0) + 0.0085871 Phosphatidylglycerol (14-methyl-hexadecanoyl, anteiso-C17) + 0.0085871 Phosphatidylglycerol (15-methyl-hexadecanoyl, iso-C17) + 0.17619 L-phenylalanine + 0.0079397 Protoheme + 0.16103 L-proline + Protein biosynthesis + 0.0079397 Putrescine + 0.0079397 Pyridoxal 5-phosphate + 0.0079397 Ubiquinone-8 + 0.0079397 Riboflavin + RNA transcription + 0.21675 L-serine + 0.0079397 Siroheme + 0.0079397 sulfate + 0.0079397 Spermidine + 0.0018061 Stearoyllipoteichoic acid (n=24), linked, unsubstituted + 0.0018061 Stearoyllipoteichoic acid (n=24), linked, N-acetyl-D-glucosamine + 0.0018061 Stearoyllipoteichoic acid (n=24), linked, D-alanine substituted + 0.0018061 Stearoyllipoteichoic acid (n=24), linked, glucose substituted + 0.0018061 minor teichoic acid (acetylgalactosamine glucose phosphate, n=30) + 0.0079397 5,6,7,8-Tetrahydrofolate + 0.0079397 Thiamine diphosphate + 0.18684 L-threonine + 0.054496 L-tryptophan + 0.11104 L-tyrosine + 0.0018061 Undecaprenyl diphosphate + 0.001806 UDP-D-glucuronate + 0.028225 UTP + 0.30772 L-valine + 0.0079397 Zinc → 0.0072242 Peptidoglycan polymer (n-1 subunits) + 41.257 ADP + 0.0079397 apoprotein + Produced biomass + 0.0079397 Cobinamide + 0.0079397 5,6-Dimethylbenzimidazole + 45.354 H2O + 41.2491 phosphate + 0.1849 Diphosphate  (cytosol)

4. flavin reductase (NAD), EC 1.5.1.36, 1.5.1.41
   H+ + NADH + Riboflavin → NAD+ + Reduced riboflavin  (cytosol)
   Genes: HMPREF9525_RS02580

5. frdo, EC 1.18.1.2
   Reduced ferredoxin + NADP+ → Oxidized ferredoxin + H+ + NADPH  (cytosol)
   Genes: E6A31_RS10075 [WP_002287165.1]

6. NADH dehydrogenase (menaquinone-8 & 0 protons), EC 1.6.5.3
   H+ + Menaquinone 8 + NADH → Menaquinol 8 + NAD+  (cytosol)
   Genes: WP_002287459.1 or HMPREF9525_RS12265 or E6A31_RS13415 [WP_002289023.1] or E6A31_RS06170 [WP_002289543.1]

7. NADH dehydrogenase (ubiquinone-8 ), EC 1.6.5.3
   H+ + NADH + Ubiquinone-8 → NAD+ + Ubiquinol-8  (cytosol)
   Genes: WP_002287459.1 or HMPREF9525_RS12265 or E6A31_RS13415 [WP_002289023.1] or E6A31_RS06170 [WP_002289543.1]

8. NADH dehydrogenase (demethylmenaquinone-8 & 0 protons), EC 1.6.5.3
   2-Demethylmenaquinone 8 + H+ + NADH → 2-Demethylmenaquinol 8 + NAD+  (cytosol)
   Genes: E6A31_RS06170 [WP_002289543.1] or WP_002287459.1 or HMPREF9525_RS12265 or E6A31_RS13415 [WP_002289023.1]

9. sn-glycerol 3-phosphate:quinone oxidoreductase
   Glycerol 3-phosphate + Chinone ⇌ Dihydroxyacetone phosphate + Hydroquinone  (cytosol)
   Genes: WP_002321437.1 or E6A31_RS10220 [WP_002287121.1]